Organism: Bos taurus
Category: Metabolic
Propagated by homology from PW040063

Summary
A triglyceride (TG, triacylglycerol, TAG, or triacylglyceride) is an ester derived from glycerol and three fatty acids. Triglycerides are the main constituents of body fat in humans and other animals, as well as vegetable fat. They are also present in the blood to enable the bidirectional transference of adipose fat and blood glucose from the liver, and are a major component of human skin oils (Wikipedia). De novo biosynthesis of triglycerides is also known as the phosphatidic acid pathway, and it is mainly associated with the liver and adipose tissue. All membrane-localized enzymes are coloured dark green in the image. First, dihydroxyacetone phosphate (or glycerone phosphate) from glycolysis is used by the cytosolic enzyme glycerol-3-phosphate dehydrogenase [NAD(+)] to synthesize sn-glycerol 3-phosphate. Second, the mitochondrial outer membrane enzyme glycerol-3-phosphate acyltransferase esterifies an acyl-group to the sn-1 position of sn-glycerol 3-phosphate to form 1-acyl-sn-glycerol 3-phosphate (lysophosphatidic acid or LPA). The next three steps are localized to the endoplasmic reticulum membrane. The enzyme 1-acyl-sn-glycerol-3-phosphate acyltransferase converts LPA into phosphatidic acid (1,2-diacyl-sn-glycerol 3-phosphate) by esterifying an acyl-group to the sn-2 position of the glycerol backbone. Next, magnesium-dependent phosphatidate phosphatase catalyzes the conversion of phosphatidic acid into diacylglycerol. Last, the enzyme diacylglycerol O-acyltransferase synthesizes triacylglycerol from diacylglycerol and a fatty acyl-CoA.

Reactions
1. NADH + Dihydroxyacetone phosphate + Hydrogen Ion => NAD + Glycerol 3-phosphate; catalysed by Glycerol-3-phosphate dehydrogenase [NAD(+)], cytoplasmic (GPD1)
2. Anteisopentacosanoyl-CoA + Glycerol 3-phosphate => Coenzyme A + LPA(a-25:0/0:0); catalysed by Dihydroxyacetone phosphate acyltransferase (GNPAT)
3. Transport: LPA(a-25:0/0:0) [Mitochondrial Outer Membrane] => LPA(a-25:0/0:0) [Endoplasmic Reticulum Membrane]
4. LPA(a-25:0/0:0) + Anteisopentadecanoyl-CoA => Coenzyme A + PA(a-25:0/a-15:0); catalysed by 1-acyl-sn-glycerol-3-phosphate acyltransferase alpha (AGPAT1)
5. Water + PA(a-25:0/a-15:0) => DG(a-25:0/a-15:0/0:0) + Phosphate; catalysed by Lipin 1 (LPIN1)
6. Isotridecanoyl-CoA + DG(a-25:0/a-15:0/0:0) => Coenzyme A + TG(a-25:0/a-15:0/i-13:0); catalysed by Diacylglycerol O-acyltransferase 1 (DGAT1)

Linked pathways
Glycolysis via Dihydroxyacetone phosphate

Proteins
Glycerol-3-phosphate dehydrogenase [NAD(+)], cytoplasmic (GPD1, Q5EA88); Dihydroxyacetone phosphate acyltransferase (GNPAT, A4IF87); Lipin 1 (LPIN1, E1BPE8); Diacylglycerol O-acyltransferase 1 (DGAT1, Q8MK44); 1-acyl-sn-glycerol-3-phosphate acyltransferase alpha (AGPAT1, Q95JH2)

Metabolites
Anteisopentacosanoyl-CoA; Anteisopentadecanoyl-CoA; Coenzyme A; DG(a-25:0/a-15:0/0:0); Dihydroxyacetone phosphate; Glycerol 3-phosphate; Hydrogen Ion; Isotridecanoyl-CoA; LPA(a-25:0/0:0); NAD; NADH; PA(a-25:0/a-15:0); Phosphate; TG(a-25:0/a-15:0/i-13:0); Water

References
PMID 8944226

Pathway: De Novo Triacylglycerol Biosynthesis TG(a-25:0/a-15:0/i-13:0) (SMP0110818, PW111861)